One subsystem of Path2Models BMID000000140307, a genome-scale metabolic model of Streptococcus pneumoniae (strain ATCC BAA-255 / R6): 4 reactions and 3 genes.
The model assigns no subsystems; reactions are grouped by the KEGG pathway of their KEGG reaction, so a group may be only a fragment of its pathway. Arrows are two-way because the pipeline did not curate directions.

1. S-adenosylmethioninamine:spermidine 3-aminopropyltransferase, EC 2.5.1.16, 2.5.1.22
   H(+) + 5'-S-methyl-5'-thioadenosine + spermine(4+) ⇌ spermidine(3+) + S-adenosylmethioninaminium  (intracellular)
   Genes: spr0819
   KEGG R02869

2. 5,6-Dihydrouracil:NADP+ oxidoreductase, EC 1.3.1.1, 1.3.1.2
   H(+) + uracil + NADPH ⇌ NADP(+) + 5,6-dihydrouracil  (intracellular)
   KEGG R00978

3. 5,6-Dihydrouracil amidohydrolase, EC 3.5.2.2
   H2O + 5,6-dihydrouracil ⇌ H(+) + N-carbamoyl-beta-alaninate  (intracellular)
   Genes: MetaCyc_GJC8_1065_MONOMER
   KEGG R02269

4. N-Carbamoyl-beta-alanine amidohydrolase, EC 3.5.1.6
   2 H(+) + H2O + N-carbamoyl-beta-alaninate ⇌ CO(2) + beta-alanine zwitterion + NH4(+)  (intracellular)
   Genes: MetaCyc_GJC8_834_MONOMER
   KEGG R00905

Genes: spr0819, MetaCyc_GJC8_1065_MONOMER, MetaCyc_GJC8_834_MONOMER

Subsystem: beta-Alanine metabolism